Listeria monocytogenes J0161 (ModelSEED/ProjectNotebooks): Valine, leucine and isoleucine degradation
Organism: Listeria monocytogenes J0161
13 reactions and 5 genes.
The model file names no subsystems; reactions are grouped by the subsystem or pathway that their identifiers have in BiGG, VMH, KEGG or MetaCyc, so a group may be only a fragment of its pathway.

reaction | equation | compartment | EC | gene rule | PMID
L-Valine:2-oxoglutarate aminotransferase | L-Valine + 2-Oxoglutarate ⇌ L-Glutamate + 3-Methyl-2-oxobutanoate | cytosol | 2.6.1.42, 2.6.1.6 | peg_578 | -
L-Leucine:2-oxoglutarate aminotransferase | L-Leucine + 2-Oxoglutarate ⇌ L-Glutamate + 4MOP | cytosol | 2.6.1.42, 2.6.1.6, 2.6.1.67 | peg_578 | -
L-Isoleucine:2-oxoglutarate aminotransferase | 2-Oxoglutarate + L-Isoleucine ⇌ L-Glutamate + 3MOP | cytosol | 2.6.1.42 | peg_578 | -
rxn07434 | H+ + TPP + 3MOP → 2-Methyl-1-hydroxybutyl-TPP + CO2 | cytosol | 1.2.4.4 | peg_1113 and peg_1112 | -
rxn07435 | 2-Methyl-1-hydroxybutyl-TPP + Lipoamide ⇌ S-(2-Methylbutanoyl)-dihydrolipoamide-E + TPP | cytosol | 1.2.4.4 | peg_1113 and peg_1112 | -
rxn07433 | Lipoamide + 3-Methyl-1-hydroxybutyl-TPP ⇌ S-(3-Methylbutanoyl)-dihydrolipoamide-E + TPP | cytosol | 1.2.4.4 | peg_1113 and peg_1112 | -
rxn07432 | H+ + 4MOP + TPP → CO2 + 3-Methyl-1-hydroxybutyl-TPP | cytosol | 1.2.4.4 | peg_1113 and peg_1112 | -
rxn07431 | 2-Methyl-1-hydroxypropyl-TPP + Lipoamide ⇌ S-(2-Methylpropionyl)-dihydrolipoamide + TPP | cytosol | 1.2.4.4 | peg_1113 and peg_1112 | -
rxn07430 | 3-Methyl-2-oxobutanoate + H+ + TPP → CO2 + 2-Methyl-1-hydroxypropyl-TPP | cytosol | 1.2.4.4 | peg_1113 and peg_1112 | -
2-methylpropanoyl-CoA:enzyme N6-(dihydrolipoyl)lysine | Isobutyryl-CoA + Dihydrolipoamide ⇌ CoA + S-(2-Methylpropionyl)-dihydrolipoamide | cytosol | 2.3.1.168 | peg_1114 | -
3-methylbutanoyl-CoA:enzyme N6-(dihydrolipoyl)lysine | Isovaleryl-CoA + Dihydrolipoamide ⇌ CoA + S-(3-Methylbutanoyl)-dihydrolipoamide-E | cytosol | 2.3.1.168 | peg_1114 | -
(S)-2-methylbutanoyl-CoA:enzyme N6-(dihydrolipoyl)lysine | 2-Methylbutyryl-CoA + Dihydrolipoamide ⇌ S-(2-Methylbutanoyl)-dihydrolipoamide-E + CoA | cytosol | 2.3.1.168 | peg_1114 | -
Propanoyl-CoA:acetyl-CoA C-acyltransferase | Propionyl-CoA + Acetyl-CoA ⇌ 2-Methylacetoacetyl-CoA + CoA | cytosol | 2.3.1.16, 2.3.1.9 | peg_1156 | -

Genes: peg_578, peg_1114, peg_1113, peg_1112, peg_1156